A KEGG organism pathway
Organism: Burkholderia mallei 23344 (Prokaryotes > Bacteria > Betaproteobacteria > Burkholderia)
Projected from a reference pathway through KEGG orthologs, so not all of it need apply to this organism.

## Reaction sequence 1
1. Acetyl-CoA + Oxaloacetate <=> Citrate. Citrate + CoA <=> Acetyl-CoA + H2O + Oxaloacetate (R00351, EC 2.3.3.1, 2.3.3.5). Catalysed by citrate synthase: DM55_1508, gltA (DM55_3319); 2-methylcitrate synthase: DM55_3914.
2. Citrate <=> Isocitrate. Citrate <=> cis-Aconitate + H2O (R01325, EC 4.2.1.3). Catalysed by aconitate hydratase: acnA (DM55_3330). Then: Isocitrate <=> cis-Aconitate + H2O (R01900, EC 4.2.1.3). Catalysed by aconitate hydratase: acnA. Alternatively: Citrate <=> Isocitrate (R01324, EC 4.2.1.3). Catalysed by aconitate hydratase: acnA.
3. Isocitrate => 2-Oxoglutarate. Isocitrate + NADP+ <=> Oxalosuccinate + NADPH + H+ (R01899, EC 1.1.1.42). Catalysed by isocitrate dehydrogenase: icd (DM55_1777). Then: Oxalosuccinate <=> 2-Oxoglutarate + CO2 (R00268, EC 1.1.1.42). Catalysed by isocitrate dehydrogenase: icd. Alternatively: Isocitrate + NADP+ <=> 2-Oxoglutarate + CO2 + NADPH + H+ (R00267, EC 1.1.1.42). Catalysed by isocitrate dehydrogenase: icd.
4. 2-Oxoglutarate + Enzyme N6-(lipoyl)lysine => [Dihydrolipoyllysine-residue succinyltransferase] S-succinyldihydrolipoyllysine. 2-Oxoglutarate + Thiamin diphosphate <=> 3-Carboxy-1-hydroxypropyl-ThPP + CO2 (R00621, EC 1.2.4.2). Catalysed by 2-oxoglutarate dehydrogenase E1 component: sucA (DM55_3092). Then: 3-Carboxy-1-hydroxypropyl-ThPP + Enzyme N6-(lipoyl)lysine <=> [Dihydrolipoyllysine-residue succinyltransferase] S-succinyldihydrolipoyllysine + Thiamin diphosphate (R03316, EC 1.2.4.2). Catalysed by 2-oxoglutarate dehydrogenase E1 component: sucA. Alternatively: 2-Oxoglutarate + Enzyme N6-(lipoyl)lysine <=> [Dihydrolipoyllysine-residue succinyltransferase] S-succinyldihydrolipoyllysine + CO2 (R01700, EC 1.2.4.2). Catalysed by 2-oxoglutarate dehydrogenase E1 component: sucA.
5. [Dihydrolipoyllysine-residue succinyltransferase] S-succinyldihydrolipoyllysine <=> Succinyl-CoA + Enzyme N6-(dihydrolipoyl)lysine. Succinyl-CoA + Enzyme N6-(dihydrolipoyl)lysine <=> CoA + [Dihydrolipoyllysine-residue succinyltransferase] S-succinyldihydrolipoyllysine (R02570, EC 2.3.1.61). Catalysed by 2-oxoglutarate dehydrogenase E2 component (dihydrolipoamide succinyltransferase): sucB (DM55_3093).
6. Enzyme N6-(dihydrolipoyl)lysine <=> Enzyme N6-(lipoyl)lysine. Enzyme N6-(dihydrolipoyl)lysine + NAD+ <=> Enzyme N6-(lipoyl)lysine + NADH + H+ (R07618, EC 1.8.1.4). Catalysed by dihydrolipoyl dehydrogenase: lpdA (DM55_2235), lpdA (DM55_3094), lpdA (DM55_3789).
7. Succinyl-CoA <=> Succinate. ATP + Succinate + CoA <=> ADP + Orthophosphate + Succinyl-CoA (R00405, EC 6.2.1.5). Catalysed by succinyl-CoA synthetase alpha subunit: sucD (DM55_1668); succinyl-CoA synthetase beta subunit: sucC (DM55_1669). Alternatively: Succinyl-CoA + Acetate <=> Acetyl-CoA + Succinate (R10343, EC 2.8.3.18). Catalysed by succinyl-CoA:acetate CoA-transferase: DM55_4019.
8. Succinate <=> Fumarate. Quinone + Succinate <=> Hydroquinone + Fumarate (R02164, EC 1.3.5.1). Catalysed by succinate dehydrogenase flavoprotein subunit: sdhA (DM55_3322); succinate dehydrogenase iron-sulfur subunit: DM55_3321, DM55_3798; succinate dehydrogenase cytochrome b subunit: sdhC (DM55_3324); succinate dehydrogenase membrane anchor subunit: sdhD (DM55_3323).
9. Fumarate <=> (S)-Malate. (S)-Malate <=> Fumarate + H2O (R01082, EC 4.2.1.2). Catalysed by fumarate hydratase, class I: DM55_3985; fumarate hydratase, class II: fumC (DM55_1887).
10. (S)-Malate <=> Oxaloacetate. (S)-Malate + NAD+ <=> Oxaloacetate + NADH + H+ (R00342, EC 1.1.1.37). Catalysed by malate dehydrogenase: mdh (DM55_3326).

## Reaction sequence 2
1. Pyruvate + Thiamin diphosphate => 2-(alpha-Hydroxyethyl)thiamine diphosphate. Pyruvate + Thiamin diphosphate <=> 2-(alpha-Hydroxyethyl)thiamine diphosphate + CO2 (R00014, EC 1.2.4.1). Catalysed by pyruvate dehydrogenase E1 component: aceE (DM55_2233), aceE (DM55_3312).
2. 2-(alpha-Hydroxyethyl)thiamine diphosphate + Enzyme N6-(lipoyl)lysine <=> [Dihydrolipoyllysine-residue acetyltransferase] S-acetyldihydrolipoyllysine + Thiamin diphosphate (R03270, EC 1.2.4.1). Catalysed by pyruvate dehydrogenase E1 component: aceE.
3. [Dihydrolipoyllysine-residue acetyltransferase] S-acetyldihydrolipoyllysine <=> Acetyl-CoA + Enzyme N6-(dihydrolipoyl)lysine. Acetyl-CoA + Enzyme N6-(dihydrolipoyl)lysine <=> CoA + [Dihydrolipoyllysine-residue acetyltransferase] S-acetyldihydrolipoyllysine (R02569, EC 2.3.1.12). Catalysed by pyruvate dehydrogenase E2 component (dihydrolipoyllysine-residue acetyltransferase): aceF (DM55_2234).
  Alternative to steps 1-3: Pyruvate => Acetyl-CoA. Pyruvate + CoA + NAD+ <=> Acetyl-CoA + CO2 + NADH + H+ (R00209, EC 1.2.1.104). Catalysed by pyruvate dehydrogenase E1 component: aceE; dihydrolipoyl dehydrogenase: lpdA; pyruvate dehydrogenase E2 component (dihydrolipoyllysine-residue acetyltransferase): aceF.
4. Enzyme N6-(dihydrolipoyl)lysine <=> Enzyme N6-(lipoyl)lysine. Reaction R07618 (lpdA), as in step 6 of reaction sequence 1.

## Further reactions
  Oxaloacetate => Phosphoenolpyruvate. GTP + Oxaloacetate <=> GDP + Phosphoenolpyruvate + CO2 (R00431, EC 4.1.1.32). Catalysed by phosphoenolpyruvate carboxykinase (GTP): DM55_2712.
  Oxaloacetate => Phosphoenolpyruvate. ITP + Oxaloacetate <=> IDP + Phosphoenolpyruvate + CO2 (R00726, EC 4.1.1.32). Catalysed by phosphoenolpyruvate carboxykinase (GTP): DM55_2712.

Name of this pathway: Citrate cycle (TCA cycle) - Burkholderia mallei 23344
KEGG pathway bmal00020
Class: Metabolism > Carbohydrate metabolism

## Modules complete in this genome
  Citrate cycle, first carbon oxidation, oxaloacetate => 2-oxoglutarate (M00010)
  Citrate cycle, second carbon oxidation, 2-oxoglutarate => oxaloacetate (M00011)
  Gluconeogenesis, oxaloacetate => fructose-6P (M00003)
  Citrate cycle (TCA cycle, Krebs cycle) (M00009)
  Pyruvate oxidation, pyruvate => acetyl-CoA (M00307)
  Methylcitrate cycle (M00982)
